One subsystem of AGORA2 Escherichia coli EC4422, a genome-scale metabolic model of Escherichia coli EC4422, version 2.01: 18 reactions and 11 genes.

reaction | equation | compartment | EC | gene rule | PMID
Hydrolysis of L-alanyl-L-aspartate | L-alanyl-L-aspartate + Water ⇌ L-alanine + L-aspartate | cytosol | 3.4.11.23 | (WP_001018194.1 or ECEC4422_RS22645) or ECEC4422_RS00100 or ECEC4422_RS09275 or ECEC4422_RS18595 or ECEC4422_RS22175 or (ECEC4422_RS28285 or ECEC4422_RS28290) or (ECEC4422_RS08635 or WP_000133587.1) or (ECEC4422_RS23820 or ECEC4422_RS28290 or ECEC4422_RS28285) | -
Hydrolysis of L-alanyl-L-glutamine | L-alanyl-L-glutamine + Water ⇌ L-alanine + L-glutamine | cytosol | 3.4.11.23 | (WP_001018194.1 or ECEC4422_RS22645) or ECEC4422_RS00100 or ECEC4422_RS09275 or ECEC4422_RS18595 or ECEC4422_RS22175 or (ECEC4422_RS28290 or ECEC4422_RS28285) or (WP_000133587.1 or ECEC4422_RS08635) or (ECEC4422_RS28290 or ECEC4422_RS28285 or ECEC4422_RS23820) | -
Hydrolysis of L-alanyl-L-glutamate | L-alanyl-L-glutamate + Water ⇌ L-alanine + L-glutamate | cytosol | 3.4.11.23 | (ECEC4422_RS22645 or WP_001018194.1) or ECEC4422_RS00100 or ECEC4422_RS09275 or ECEC4422_RS18595 or ECEC4422_RS22175 or (ECEC4422_RS28285 or ECEC4422_RS28290) or (WP_000133587.1 or ECEC4422_RS08635) or (ECEC4422_RS28290 or ECEC4422_RS28285 or ECEC4422_RS23820) | -
Hydrolysis of L-alanylglycine | L-alanylglycine + Water ⇌ L-alanine + Glycine | cytosol | 3.4.11.23 | (ECEC4422_RS22645 or WP_001018194.1) or ECEC4422_RS00100 or ECEC4422_RS09275 or ECEC4422_RS18595 or ECEC4422_RS22175 or (ECEC4422_RS28290 or ECEC4422_RS28285) or (ECEC4422_RS08635 or WP_000133587.1) or (ECEC4422_RS28285 or ECEC4422_RS28290 or ECEC4422_RS23820) | -
Hydrolysis of L-alanyl-L-histidine | L-alanyl-L-histidine + Water ⇌ L-alanine + L-histidine | cytosol | 3.4.11.23 | (ECEC4422_RS22645 or WP_001018194.1) or ECEC4422_RS00100 or ECEC4422_RS09275 or ECEC4422_RS18595 or ECEC4422_RS22175 or (ECEC4422_RS28290 or ECEC4422_RS28285) or (WP_000133587.1 or ECEC4422_RS08635) or (ECEC4422_RS23820 or ECEC4422_RS28285 or ECEC4422_RS28290) | -
Hydrolysis of L-alanyl-L-leucine | L-alanyl-L-leucine + Water ⇌ L-alanine + L-leucine | cytosol | 3.4.11.23 | (WP_001018194.1 or ECEC4422_RS22645) or ECEC4422_RS00100 or ECEC4422_RS09275 or ECEC4422_RS18595 or ECEC4422_RS22175 or (ECEC4422_RS28285 or ECEC4422_RS28290) or (ECEC4422_RS08635 or WP_000133587.1) or (ECEC4422_RS28290 or ECEC4422_RS28285 or ECEC4422_RS23820) | -
Hydrolysis of L-alanyl-L-threonine | L-alanyl-L-threonine + Water ⇌ L-alanine + L-threonine | cytosol | 3.4.11.23 | (WP_001018194.1 or ECEC4422_RS22645) or ECEC4422_RS00100 or ECEC4422_RS09275 or ECEC4422_RS18595 or ECEC4422_RS22175 or (ECEC4422_RS28285 or ECEC4422_RS28290) or (ECEC4422_RS08635 or WP_000133587.1) or (ECEC4422_RS23820 or ECEC4422_RS28285 or ECEC4422_RS28290) | -
Hydrolysis of L-methionyl-L-alanine | Water + L-methionyl-L-alanine ⇌ L-alanine + L-methionine | cytosol | 3.4.11.23 | (WP_001018194.1 or ECEC4422_RS22645) or ECEC4422_RS00100 or ECEC4422_RS09275 or ECEC4422_RS18595 or ECEC4422_RS22175 or (ECEC4422_RS28290 or ECEC4422_RS28285) or (ECEC4422_RS08635 or WP_000133587.1) or (ECEC4422_RS28290 or ECEC4422_RS28285 or ECEC4422_RS23820) | -
Hydrolysis of Glycyl-L-methionine | Glycyl-L-methionine + Water ⇌ Glycine + L-methionine | cytosol | 3.4.11.23 | (ECEC4422_RS22645 or WP_001018194.1) or ECEC4422_RS00100 or ECEC4422_RS09275 or ECEC4422_RS18595 or ECEC4422_RS22175 or (ECEC4422_RS28290 or ECEC4422_RS28285) or (ECEC4422_RS08635 or WP_000133587.1) or (ECEC4422_RS23820 or ECEC4422_RS28290 or ECEC4422_RS28285) | -
Hydrolysis of Glycyl-L-asparagine | Glycyl-L-asparagine + Water ⇌ L-asparagine + Glycine | cytosol | 3.4.11.23 | (WP_001018194.1 or ECEC4422_RS22645) or ECEC4422_RS00100 or ECEC4422_RS09275 or ECEC4422_RS18595 or ECEC4422_RS22175 or (ECEC4422_RS28290 or ECEC4422_RS28285) or (ECEC4422_RS08635 or WP_000133587.1) or (ECEC4422_RS23820 or ECEC4422_RS28285 or ECEC4422_RS28290) | -
Hydrolysis of Glycyl-L-aspartate | Glycyl-L-aspartate + Water ⇌ L-aspartate + Glycine | cytosol | 3.4.11.23 | (WP_001018194.1 or ECEC4422_RS22645) or ECEC4422_RS00100 or ECEC4422_RS09275 or ECEC4422_RS18595 or ECEC4422_RS22175 or (ECEC4422_RS28290 or ECEC4422_RS28285) or (WP_000133587.1 or ECEC4422_RS08635) or (ECEC4422_RS23820 or ECEC4422_RS28290 or ECEC4422_RS28285) | -
Hydrolysis of Glycyl-L-glutamine | Glycyl-L-glutamine + Water ⇌ L-glutamine + Glycine | cytosol | 3.4.11.23 | (WP_001018194.1 or ECEC4422_RS22645) or ECEC4422_RS00100 or ECEC4422_RS09275 or ECEC4422_RS18595 or ECEC4422_RS22175 or (ECEC4422_RS28290 or ECEC4422_RS28285) or (ECEC4422_RS08635 or WP_000133587.1) or (ECEC4422_RS28285 or ECEC4422_RS28290 or ECEC4422_RS23820) | -
Hydrolysis of Glycyl-L-glutamate | Glycyl-L-glutamate + Water ⇌ L-glutamate + Glycine | cytosol | 3.4.11.23 | (ECEC4422_RS22645 or WP_001018194.1) or ECEC4422_RS00100 or ECEC4422_RS09275 or ECEC4422_RS18595 or ECEC4422_RS22175 or (ECEC4422_RS28285 or ECEC4422_RS28290) or (WP_000133587.1 or ECEC4422_RS08635) or (ECEC4422_RS28285 or ECEC4422_RS28290 or ECEC4422_RS23820) | -
Hydrolysis of Glycylleucine | Glycylleucine + Water ⇌ Glycine + L-leucine | cytosol | 3.4.11.2 | (ECEC4422_RS22645 or WP_001018194.1) or ECEC4422_RS00100 or ECEC4422_RS09275 or ECEC4422_RS18595 or ECEC4422_RS22175 or (ECEC4422_RS28290 or ECEC4422_RS28285) or (ECEC4422_RS08635 or WP_000133587.1) or (ECEC4422_RS28285 or ECEC4422_RS28290 or ECEC4422_RS23820) | -
Hydrolysis of Glycylphenylalanine | Glycylphenylalanine + Water ⇌ Glycine + L-phenylalanine | cytosol | 3.4.11.2 | (WP_001018194.1 or ECEC4422_RS22645) or ECEC4422_RS00100 or ECEC4422_RS09275 or ECEC4422_RS18595 or ECEC4422_RS22175 or (ECEC4422_RS28285 or ECEC4422_RS28290) or (ECEC4422_RS08635 or WP_000133587.1) or (ECEC4422_RS28285 or ECEC4422_RS28290 or ECEC4422_RS23820) | -
Hydrolysis of Prolylglycine | Glycylproline + Water ⇌ Glycine + L-proline | cytosol | 3.4.13.18 | (WP_001018194.1 or ECEC4422_RS22645) or ECEC4422_RS00100 or ECEC4422_RS09275 or ECEC4422_RS18595 or ECEC4422_RS22175 or (ECEC4422_RS28285 or ECEC4422_RS28290) or (WP_000133587.1 or ECEC4422_RS08635) or (ECEC4422_RS23820 or ECEC4422_RS28285 or ECEC4422_RS28290) | -
Hydrolysis of Glycyl-L-tyrosine | Glycyl-L-tyrosine + Water ⇌ Glycine + L-tyrosine | cytosol | 3.4.11.23 | (ECEC4422_RS22645 or WP_001018194.1) or ECEC4422_RS00100 or ECEC4422_RS09275 or ECEC4422_RS18595 or ECEC4422_RS22175 or (ECEC4422_RS28290 or ECEC4422_RS28285) or (ECEC4422_RS08635 or WP_000133587.1) or (ECEC4422_RS23820 or ECEC4422_RS28290 or ECEC4422_RS28285) | -
Gly-Cys aminopeptidase | Gly-Cys + Water → L-cysteine + Glycine | cytosol | - | (ECEC4422_RS22645 or WP_001018194.1) or ECEC4422_RS00100 or ECEC4422_RS09275 or ECEC4422_RS18595 or ECEC4422_RS22175 or (ECEC4422_RS28285 or ECEC4422_RS28290) or (ECEC4422_RS08635 or WP_000133587.1) or (ECEC4422_RS23820 or ECEC4422_RS28285 or ECEC4422_RS28290) | -

Subsystem: Peptide metabolism